A KEGG organism pathway
Organism: Streptomyces parvulus (Prokaryotes > Bacteria > Actinomycetota > Streptomyces) (part 8 of 9)
Genes are placed on KEGG's reference pathway by orthology. The organism may not use every step.

## Further reactions
Undecaprenyl-diphospho-N-acetylmuramoyl-L-alanyl-D-glutamyl-meso-2,6-diaminopimeloyl-D-alanyl-D-alanine <=> Undecaprenyl-diphospho-N-acetylmuramoyl-(N-acetylglucosamine)-L-alanyl-D-glutamyl-meso-2,6-diaminopimeloyl-D-alanyl-D-alanine. Undecaprenyl-diphospho-N-acetylmuramoyl-L-alanyl-D-glutamyl-meso-2,6-diaminopimeloyl-D-alanyl-D-alanine + UDP-N-acetyl-alpha-D-glucosamine <=> Undecaprenyl-diphospho-N-acetylmuramoyl-(N-acetylglucosamine)-L-alanyl-D-glutamyl-meso-2,6-diaminopimeloyl-D-alanyl-D-alanine + UDP (R05032, EC 2.4.1.227). Catalysed by UDP-N-acetylglucosamine--N-acetylmuramyl-(pentapeptide) pyrophosphoryl-undecaprenol N-acetylglucosamine transferase: Spa2297_08525, Spa2297_28435.
Sucrose <=> D-Glucose + D-Fructose. Sucrose + H2O <=> D-Fructose + D-Glucose (R00801, EC 3.2.1.20). Catalysed by alpha-glucosidase: Spa2297_05140, Spa2297_09310, Spa2297_17060, Spa2297_28655.
alpha,alpha-Trehalose <=> D-Glucose. alpha,alpha-Trehalose + Orthophosphate <=> D-Glucose + beta-D-Glucose 1-phosphate (R02727, EC 2.4.1.64). Catalysed by alpha,alpha-trehalose phosphorylase: Spa2297_30090.
UDP-glucose <=> alpha,alpha'-Trehalose 6-phosphate. UDP-glucose + alpha-D-Glucose 6-phosphate <=> UDP + alpha,alpha'-Trehalose 6-phosphate (R02737, EC 2.4.1.15). Catalysed by trehalose 6-phosphate synthase: Spa2297_14830.
alpha,alpha'-Trehalose 6-phosphate <=> alpha,alpha-Trehalose. alpha,alpha'-Trehalose 6-phosphate + H2O <=> alpha,alpha-Trehalose + Orthophosphate (R02778, EC 3.1.3.12). Catalysed by trehalose 6-phosphate phosphatase: Spa2297_14835.
Cellulose <=> Cellobiose. Cellulose + H2O <=> Cellulose + Cellobiose (R02886, EC 3.2.1.91). Catalysed by cellulose 1,4-beta-cellobiosidase: Spa2297_27250.
Cellobiose <=> D-Glucose. Cellobiose + H2O <=> 2 D-Glucose (R00306, EC 3.2.1.21). Catalysed by beta-glucosidase: Spa2297_10070, Spa2297_27510, Spa2297_31185, Spa2297_32915; beta-glucosidase: Spa2297_01050, Spa2297_10660, Spa2297_11870, Spa2297_27540.
Cellulose <=> Cellodextrin. Cellulose + H2O <=> Cellulose + Cellodextrin (R11307, EC 3.2.1.4). Catalysed by endoglucanase: Spa2297_00925, Spa2297_02775, Spa2297_05470, Spa2297_12135, Spa2297_29885.
Cellodextrin <=> Cellobiose. Cellodextrin + (n-2) H2O <=> (n-2) D-Glucose + Cellobiose (R02887, EC 3.2.1.21). Catalysed by beta-glucosidase: Spa2297_10070, Spa2297_27510, Spa2297_31185, Spa2297_32915; beta-glucosidase: Spa2297_01050, Spa2297_10660, Spa2297_11870, Spa2297_27540.
Cellodextrin <=> Cellobiose (R11308, EC 3.2.1.4, 3.2.1.91). Catalysed by endoglucanase: Spa2297_00925, Spa2297_02775, Spa2297_05470, Spa2297_12135, Spa2297_29885; cellulose 1,4-beta-cellobiosidase: Spa2297_27250.
beta-D-Glucoside <=> D-Glucose. beta-D-Glucoside + H2O <=> D-Glucose + ROH (R03527, EC 3.2.1.21). Catalysed by beta-glucosidase: Spa2297_10070, Spa2297_27510, Spa2297_31185, Spa2297_32915; beta-glucosidase: Spa2297_01050, Spa2297_10660, Spa2297_11870, Spa2297_27540.
D-Glucuronolactone <=> D-Glucarate. D-Glucuronolactone + NAD+ + 2 H2O <=> D-Glucarate + NADH + H+ (R02957, EC 1.2.1.3). Catalysed by aldehyde dehydrogenase (NAD+): Spa2297_06695, Spa2297_18110, Spa2297_20795.
D-Glucarate <=> 5-Dehydro-4-deoxy-D-glucarate. D-Glucarate <=> 5-Dehydro-4-deoxy-D-glucarate + H2O (R02752, EC 4.2.1.40). Catalysed by glucarate dehydratase: Spa2297_00990, Spa2297_10710.
5-Dehydro-4-deoxy-D-glucarate <=> 2,5-Dioxopentanoate. 5-Dehydro-4-deoxy-D-glucarate <=> 2,5-Dioxopentanoate + H2O + CO2 (R02279, EC 4.2.1.41). Catalysed by 5-dehydro-4-deoxyglucarate dehydratase: Spa2297_07560.
D-Glucarate <=> 2-Dehydro-3-deoxy-D-glucarate. D-Glucarate <=> 2-Dehydro-3-deoxy-D-glucarate + H2O (R08056, EC 4.2.1.40). Catalysed by glucarate dehydratase: Spa2297_00990, Spa2297_10710.
L-Xylulose <=> L-Xylulose 1-phosphate. ATP + L-Xylulose <=> ADP + L-Xylulose 1-phosphate (R01902, EC 2.7.1.5). Catalysed by rhamnulokinase: Spa2297_29635.
O-Succinyl-L-homoserine <=> 2-Oxobutanoate. O-Succinyl-L-homoserine + H2O <=> 2-Oxobutanoate + Succinate + Ammonia (R00999, EC 2.5.1.48). Catalysed by cystathionine gamma-synthase: Spa2297_20960.
O-Succinyl-L-homoserine <=> L-Homocysteine. O-Succinyl-L-homoserine + Hydrogen sulfide <=> L-Homocysteine + Succinate (R01288, EC 2.5.1.48). Catalysed by cystathionine gamma-synthase: Spa2297_20960.
Indole-3-acetaldehyde <=> Indole-3-acetate. Indole-3-acetaldehyde + NAD+ + H2O <=> Indole-3-acetate + NADH + H+ (R02678, EC 1.2.1.3). Catalysed by aldehyde dehydrogenase (NAD+): Spa2297_06695, Spa2297_18110, Spa2297_20795.
(Indol-3-yl)acetamide <=> Indole-3-acetate. (Indol-3-yl)acetamide + H2O <=> Indole-3-acetate + Ammonia (R03096, EC 3.5.1.4). Catalysed by amidase: Spa2297_00560, Spa2297_28880.
Phenylacetyl-CoA <=> Phenylacetic acid. Phenylacetyl-CoA + H2O <=> Phenylacetic acid + CoA (R09840, EC 3.1.2.-). Catalysed by acyl-CoA thioesterase: Spa2297_01385.
L-Formylkynurenine <=> Formylanthranilate. L-Formylkynurenine + H2O <=> Formylanthranilate + L-Alanine (R03936, EC 3.7.1.3). Catalysed by kynureninase: Spa2297_02660, Spa2297_17605.
Anthranilate <=> L-Kynurenine. L-Kynurenine + H2O <=> Anthranilate + L-Alanine (R00987, EC 3.7.1.3). Catalysed by kynureninase: Spa2297_02660, Spa2297_17605.
3-Hydroxyanthranilate <=> Cinnavalininate. 2 3-Hydroxyanthranilate + 4 Oxygen <=> Cinnavalininate + 2 Superoxide + 2 Hydrogen peroxide + 2 H+ (R02670, EC 1.11.1.21, 1.11.1.6). Catalysed by catalase: Spa2297_00890, Spa2297_22005, Spa2297_26290; catalase-peroxidase: Spa2297_30775.
Nicotinate D-ribonucleotide <=> Nicotinate. Nicotinate D-ribonucleotide + Diphosphate + ADP + Orthophosphate <=> Nicotinate + 5-Phospho-alpha-D-ribose 1-diphosphate + ATP + H2O + H+ (R01724, EC 6.3.4.21). Catalysed by nicotinate phosphoribosyltransferase: Spa2297_03920, Spa2297_12480.
Nicotinate <=> Nicotinamide. Nicotinamide + H2O <=> Nicotinate + Ammonia (R01268, EC 3.5.1.19). Catalysed by nicotinamidase/pyrazinamidase: Spa2297_12485.
Nicotinate D-ribonucleotide <=> Deamino-NAD+. Deamino-NAD+ + H2O <=> AMP + Nicotinate D-ribonucleotide (R03004, EC 3.6.1.22). Catalysed by NAD+ diphosphatase: Spa2297_21895.
Nicotinate D-ribonucleotide <=> Nicotinate D-ribonucleoside. Nicotinate D-ribonucleotide + H2O <=> Nicotinate D-ribonucleoside + Orthophosphate (R03346, EC 3.1.3.5). Catalysed by 5'-nucleotidase: Spa2297_15415; 5'-nucleotidase: Spa2297_12150.
Nicotinate D-ribonucleoside <=> Nicotinate. Nicotinate D-ribonucleoside + Orthophosphate <=> Nicotinate + alpha-D-Ribose 1-phosphate + H+ (R02295, EC 2.4.2.1). Catalysed by purine-nucleoside phosphorylase: Spa2297_20815.
NAD+ <=> NADP+. ATP + NAD+ <=> ADP + NADP+ (R00104, EC 2.7.1.23). Catalysed by NAD+ kinase: Spa2297_00445, Spa2297_07035.
NAD+ <=> Nicotinamide. NAD+ + Histone N6-acetyl-L-lysine + H2O <=> Nicotinamide + Histone-L-lysine + O-Acetyl-ADP-ribose + H+ (R10633, EC 2.3.1.286). Catalysed by NAD-dependent protein deacetylase/lipoamidase: Spa2297_26885.
NAD+ <=> Nicotinamide. NAD+ + Protein N6-acetyl-L-lysine + H2O <=> Nicotinamide + Protein lysine + O-Acetyl-ADP-ribose + H+ (R10634, EC 2.3.1.286). Catalysed by NAD-dependent protein deacetylase/lipoamidase: Spa2297_26885.
NAD+ <=> NADP+. NADPH + NAD+ + H+ <=> NADP+ + NADH + H+ (R13176, EC 7.1.1.1). Catalysed by proton-translocating NAD(P)+ transhydrogenase subunit alpha: Spa2297_31830; proton-translocating NAD(P)+ transhydrogenase subunit beta: pntB (Spa2297_31825).
dGDP <=> dGTP. dGTP + Pyruvate <=> dGDP + Phosphoenolpyruvate (R01858, EC 2.7.1.40). Catalysed by pyruvate kinase: Spa2297_08195, Spa2297_22920.
dGDP <=> dGMP. ATP + dGMP <=> ADP + dGDP (R02090, EC 2.7.4.8). Catalysed by guanylate kinase: Spa2297_05565.
dCDP <=> dCMP. ATP + dCMP <=> ADP + dCDP (R01665, EC 2.7.4.25). Catalysed by CMP/dCMP kinase: Spa2297_06935.
Links Enzyme N6-(lipoyl)lysine + 4-Methyl-2-oxopentanoate and [Dihydrolipoyllysine-residue (2-methylpropanoyl)transferase] S-(3-methylbutanoyl)dihydrolipoyllysine. 4-Methyl-2-oxopentanoate + Enzyme N6-(lipoyl)lysine <=> [Dihydrolipoyllysine-residue (2-methylpropanoyl)transferase] S-(3-methylbutanoyl)dihydrolipoyllysine + CO2 (R01702, EC 1.2.4.4). Catalysed by 2-oxoisovalerate dehydrogenase E1 component subunit alpha: Spa2297_16810, Spa2297_16885; 2-oxoisovalerate dehydrogenase E1 component subunit beta: Spa2297_16815, Spa2297_16890.
GDP-mannose <=> GDP-D-mannuronate. GDP-mannose + H2O + 2 NAD+ <=> GDP-D-mannuronate + 2 NADH + 2 H+ (R00880, EC 1.1.1.132). Catalysed by GDP-mannose 6-dehydrogenase: Spa2297_31800.
L-Alanine <=> Pyruvate. L-Alanine + NAD+ + H2O <=> Pyruvate + Ammonia + NADH + H+ (R00396, EC 1.4.1.1). Catalysed by alanine dehydrogenase: Spa2297_06990.
L-Alanine <=> D-Alanine (R00401, EC 5.1.1.1). Catalysed by alanine racemase: Spa2297_20005.
Formyl-CoA + Oxalate <=> Oxalyl-CoA + Formate. Formyl-CoA + Oxalate <=> Formate + Oxalyl-CoA (R07290, EC 2.8.3.16). Catalysed by formyl-CoA transferase: Spa2297_27420.
L-Citrulline <=> L-Arginine. L-Arginine + H2O <=> L-Citrulline + Ammonia (R00552, EC 3.5.3.6). Catalysed by arginine deiminase: Spa2297_25105, Spa2297_30585.
4-Guanidinobutanamide <=> 4-Guanidinobutanoate. 4-Guanidinobutanamide + H2O <=> 4-Guanidinobutanoate + Ammonia (R03180, EC 3.5.1.4). Catalysed by amidase: Spa2297_00560, Spa2297_28880.
D-Arginine <=> 5-Guanidino-2-oxopentanoate. D-Arginine + H2O + Oxygen <=> 5-Guanidino-2-oxopentanoate + Ammonia + Hydrogen peroxide (R02923, EC 1.4.3.3). Catalysed by D-amino-acid oxidase: Spa2297_28065.
L-Arginine <=> 5-Guanidino-2-oxopentanoate. L-Arginine + Pyruvate <=> 5-Guanidino-2-oxopentanoate + L-Alanine (R08197, EC 2.6.1.84). Catalysed by arginine:pyruvate transaminase: Spa2297_02970.
Indole <=> L-Tryptophan. L-Serine + Indole <=> L-Tryptophan + H2O (R00674, EC 4.2.1.20). Catalysed by tryptophan synthase alpha chain: Spa2297_08295; tryptophan synthase beta chain: Spa2297_08300.
3-Dehydroshikimate <=> Shikimate. Shikimate + NAD+ <=> 3-Dehydroshikimate + NADH + H+ (R06847, EC 1.1.1.24). Catalysed by quinate/shikimate dehydrogenase (NAD+): Spa2297_27665.
Pyridoxal phosphate <=> Pyridoxamine phosphate. Pyridoxamine phosphate + H2O + Oxygen <=> Pyridoxal phosphate + Ammonia + Hydrogen peroxide (R00277, EC 1.4.3.5). Catalysed by pyridoxamine 5'-phosphate oxidase: Spa2297_14360, Spa2297_14475.
D-Gluconic acid <=> 6-Phospho-D-gluconate. ATP + D-Gluconic acid <=> ADP + 6-Phospho-D-gluconate (R01737, EC 2.7.1.12). Catalysed by gluconokinase: Spa2297_06550.
O-Phospho-L-serine <=> L-Cysteine. O-Phospho-L-serine + Hydrogen sulfide <=> L-Cysteine + Orthophosphate (R07274, EC 2.5.1.47). Catalysed by cysteine synthase: Spa2297_03430.
Thymine <=> Thymidine. Thymidine + Orthophosphate <=> Thymine + 2-Deoxy-D-ribose 1-phosphate (R01570, EC 2.4.2.4). Catalysed by thymidine phosphorylase: Spa2297_20700.
Thymidine <=> dTMP. ATP + Thymidine <=> ADP + dTMP (R01567, EC 2.7.1.21). Catalysed by thymidine kinase: Spa2297_24780.
dTTP <=> dTMP. dTTP + H2O <=> dTMP + Diphosphate (R11323, EC 3.6.1.-). Catalysed by nucleoside triphosphate pyrophosphatase: Spa2297_20845.
Thymidine <=> dTMP. dTMP + H2O <=> Thymidine + Orthophosphate (R01569, EC 3.1.3.5). Catalysed by 5'-nucleotidase: Spa2297_15415; 5'-nucleotidase: Spa2297_12150.
7,8-Diaminononanoate <=> 8-Amino-7-(carboxyamino)nonanoate. 7,8-Diaminononanoate + CO2 <=> 8-Amino-7-(carboxyamino)nonanoate (R12933, EC 6.3.3.3). Catalysed by dethiobiotin synthetase: Spa2297_04545.
3-Hydroxypimeloyl-CoA <=> 3-Oxopimeloyl-CoA. 3-Hydroxypimeloyl-CoA + NAD+ <=> 3-Oxopimeloyl-CoA + NADH + H+ (R05305, EC 1.1.1.35). Catalysed by 3-hydroxyacyl-CoA dehydrogenase / enoyl-CoA hydratase / 3-hydroxybutyryl-CoA epimerase: Spa2297_28030.
3-Oxopimeloyl-CoA <=> Glutaryl-CoA. 3-Oxopimeloyl-CoA + CoA <=> Glutaryl-CoA + Acetyl-CoA (R05586, EC 2.3.1.16). Catalysed by acetyl-CoA acyltransferase: Spa2297_04865, Spa2297_25335.
Biotin <=> Biotinyl-5'-AMP. ATP + Biotin <=> Diphosphate + Biotinyl-5'-AMP (R01074, EC 6.3.4.15). Catalysed by BirA family transcriptional regulator, biotin operon repressor / biotin---[acetyl-CoA-carboxylase] ligase: Spa2297_20855.
Biotinyl-5'-AMP <=> Holo-[carboxylase]. Biotinyl-5'-AMP + Apo-[carboxylase] <=> AMP + Holo-[carboxylase] (R05145, EC 6.3.4.15). Catalysed by BirA family transcriptional regulator, biotin operon repressor / biotin---[acetyl-CoA-carboxylase] ligase: Spa2297_20855.
(S)-Allantoin <=> (R)(-)-Allantoin (R03925, EC 5.1.99.3). Catalysed by allantoin racemase: Spa2297_01250.
Urea <=> HCO3-. Urea + 2 H2O <=> HCO3- + 2 Ammonia (R13420, EC 3.5.1.5). Catalysed by urease subunit alpha: Spa2297_04475, Spa2297_23390; urease subunit beta: Spa2297_04480; urease subunit gamma: Spa2297_04485; urease subunit gamma/beta: Spa2297_23385.
HCO3- <=> CO2. HCO3- + H+ <=> CO2 + H2O (R10092, EC 4.2.1.1). Catalysed by carbonic anhydrase: Spa2297_08570, Spa2297_17905, Spa2297_25470.
ADP-glucose <=> alpha-Maltose 1-phosphate. ADP-glucose + D-Glucose 1-phosphate <=> ADP + alpha-Maltose 1-phosphate (R11530, EC 2.4.1.342). Catalysed by alpha-maltose-1-phosphate synthase: Spa2297_28840.
alpha-Maltose 1-phosphate <=> Amylose. alpha-Maltose 1-phosphate + Amylose(n) <=> Orthophosphate + Amylose(n+2) (R09994, EC 2.4.99.16). Catalysed by starch synthase (maltosyl-transferring): Spa2297_02000, Spa2297_23010.
Starch <=> Dextrin. Starch <=> Dextrin + Maltose (R02112, EC 3.2.1.1). Catalysed by alpha-amylase: Spa2297_09300; maltose alpha-D-glucosyltransferase / alpha-amylase: Spa2297_02005, Spa2297_23005.
Maltodextrin <=> Maltose. Maltodextrin + H2O <=> Maltose (R11262, EC 3.2.1.1). Catalysed by alpha-amylase: Spa2297_09300; maltose alpha-D-glucosyltransferase / alpha-amylase: Spa2297_02005, Spa2297_23005.
Maltose <=> D-Glucose. Maltose + H2O <=> 2 D-Glucose (R00028, EC 3.2.1.20). Catalysed by alpha-glucosidase: Spa2297_05140, Spa2297_09310, Spa2297_17060, Spa2297_28655.
Maltose <=> alpha,alpha-Trehalose (R01557, EC 5.4.99.16). Catalysed by maltose alpha-D-glucosyltransferase / alpha-amylase: Spa2297_02005, Spa2297_23005.
Maltose <=> D-Glucose. Amylose + n D-Glucose <=> n Maltose (R05196, EC 2.4.1.25). Catalysed by 4-alpha-glucanotransferase: Spa2297_11225.
Maltose <=> alpha-Maltose 1-phosphate. ATP + Maltose <=> ADP + alpha-Maltose 1-phosphate (R09945, EC 2.7.1.175). Catalysed by maltokinase: Spa2297_02010, Spa2297_23000.
S-Adenosyl-L-homocysteine <=> S-Inosyl-L-homocysteine. S-Adenosyl-L-homocysteine + H2O <=> S-Inosyl-L-homocysteine + Ammonia (R00193, EC 3.5.4.28). Catalysed by 5-methylthioadenosine/S-adenosylhomocysteine deaminase: Spa2297_08035.
4a-Hydroxytetrahydrobiopterin <=> Dihydrobiopterin. 4a-Hydroxytetrahydrobiopterin <=> Dihydrobiopterin + H2O (R04734, EC 4.2.1.96). Catalysed by 4a-hydroxytetrahydrobiopterin dehydratase: Spa2297_27240.
Naringenin 7-O-beta-D-glucoside <=> Naringin. Naringin + H2O <=> Naringenin 7-O-beta-D-glucoside + beta-L-Rhamnose (R13064, EC 3.2.1.40). Catalysed by alpha-L-rhamnosidase: Spa2297_29615.
Naringenin <=> Naringenin 7-O-beta-D-glucoside. Naringenin 7-O-beta-D-glucoside + H2O <=> Naringenin + beta-D-Glucose (R13081, EC 3.2.1.21). Catalysed by beta-glucosidase: Spa2297_10070, Spa2297_27510, Spa2297_31185, Spa2297_32915; beta-glucosidase: Spa2297_01050, Spa2297_10660, Spa2297_11870, Spa2297_27540.
Ectoine <=> 5-Hydroxyectoine. Ectoine + 2-Oxoglutarate + Oxygen <=> 5-Hydroxyectoine + Succinate + CO2 (R08050, EC 1.14.11.55). Catalysed by ectoine hydroxylase: Spa2297_07450.
(S)-4-Hydroxymandelonitrile <=> Dhurrin. Dhurrin + H2O <=> (S)-4-Hydroxymandelonitrile + beta-D-Glucose (R10035, EC 3.2.1.21). Catalysed by beta-glucosidase: Spa2297_10070, Spa2297_27510, Spa2297_31185, Spa2297_32915; beta-glucosidase: Spa2297_01050, Spa2297_10660, Spa2297_11870, Spa2297_27540.
N-Acylsphingosine <=> Glucosylceramide. Glucosylceramide + H2O <=> D-Glucose + N-Acylsphingosine (R01498, EC 3.2.1.45). Catalysed by glucosylceramidase: Spa2297_00525.
Galactosylceramide <=> GM4. Galactosylceramide + N-Acetylneuraminate <=> GM4 + H2O (R04018, EC 3.2.1.18). Catalysed by sialidase-1: Spa2297_27290.
Reduced FMN <=> FMN. Reduced FMN + NADP+ <=> FMN + NADPH + H+ (R05706, EC 1.5.1.38). Catalysed by FMN reductase: Spa2297_02370, Spa2297_18685, Spa2297_33845.
Reduced FMN <=> Prenylated FMNH2. Dimethylallyl phosphate + Reduced FMN <=> Prenylated FMNH2 + Orthophosphate (R11225, EC 2.5.1.129). Catalysed by flavin prenyltransferase: Spa2297_18850.
Formaldehyde <=> Formate. Formaldehyde + NAD+ + H2O <=> Formate + NADH + H+ (R00604, EC 1.2.1.46). Catalysed by glutathione-independent formaldehyde dehydrogenase: Spa2297_14070.
S-(Hydroxymethyl)glutathione <=> S-Formylglutathione. S-(Hydroxymethyl)glutathione + NAD+ <=> S-Formylglutathione + NADH + H+ (R06983, EC 1.1.1.284). Catalysed by S-(hydroxymethyl)glutathione dehydrogenase / alcohol dehydrogenase: Spa2297_06690.
D-Galacturonate <=> D-Galactaro-1,5-lactone. D-Galacturonate + NAD+ <=> D-Galactaro-1,5-lactone + NADH + H+ (R10841, EC 1.1.1.203). Catalysed by uronate dehydrogenase: Spa2297_07565.
5-Oxoproline <=> L-Glutamate. ATP + 5-Oxoproline + 2 H2O <=> ADP + Orthophosphate + L-Glutamate (R00251, EC 3.5.2.9). Catalysed by 5-oxoprolinase (ATP-hydrolysing) subunit A: Spa2297_05260, Spa2297_31275.
Propanoate <=> Propanoyl-CoA. ATP + Propanoate + CoA <=> AMP + Diphosphate + Propanoyl-CoA (R00925, EC 6.2.1.1). Catalysed by acetyl-CoA synthetase: Spa2297_17900, Spa2297_26260.
Propanoate <=> Propanoyl phosphate. ATP + Propanoate <=> ADP + Propanoyl phosphate (R01353, EC 2.7.2.1). Catalysed by acetate kinase: Spa2297_22925.
D-Tagatose 6-phosphate <=> D-Tagatose 1,6-bisphosphate. D-Tagatose 6-phosphate + ATP <=> D-Tagatose 1,6-bisphosphate + ADP (R03236, EC 2.7.1.11). Catalysed by ATP-dependent phosphofructokinase / diphosphate-dependent phosphofructokinase: Spa2297_04390, Spa2297_08705, Spa2297_22935.
myo-Inositol 4-phosphate <=> myo-Inositol. myo-Inositol 4-phosphate + H2O <=> myo-Inositol + Orthophosphate (R01186, EC 3.1.3.25). Catalysed by myo-inositol-1(or 4)-monophosphatase: Spa2297_24820.
Glycerone <=> Glycerone phosphate. Phosphoenolpyruvate + Glycerone <=> Pyruvate + Glycerone phosphate (R01012, EC 2.7.1.121). Catalysed by phosphoenolpyruvate---glycerone phosphotransferase subunit DhaK: Spa2297_03010; phosphoenolpyruvate---glycerone phosphotransferase subunit DhaL: Spa2297_03015; phosphoenolpyruvate---glycerone phosphotransferase subunit DhaM: Spa2297_03020.
Agmatine <=> N-Carbamoylputrescine. Agmatine + H2O <=> N-Carbamoylputrescine + Ammonia (R01416, EC 3.5.3.12). Catalysed by agmatine deiminase: Spa2297_23395.
4-Aminobutyraldehyde <=> 4-Aminobutanoate. 4-Aminobutyraldehyde + NADP+ + H2O <=> 4-Aminobutanoate + NADPH + H+ (R01986, EC 1.2.1.3). Catalysed by aldehyde dehydrogenase (NAD+): Spa2297_06695, Spa2297_18110, Spa2297_20795.
4-Aminobutyraldehyde <=> 4-Aminobutanoate. 4-Aminobutyraldehyde + NAD+ + H2O <=> 4-Aminobutanoate + NADH + H+ (R02549, EC 1.2.1.3). Catalysed by aldehyde dehydrogenase (NAD+): Spa2297_06695, Spa2297_18110, Spa2297_20795.
Putrescine <=> N-Acetylputrescine. Acetyl-CoA + Putrescine <=> CoA + N-Acetylputrescine (R01154, EC 2.3.1.57). Catalysed by diamine N-acetyltransferase: Spa2297_14880.
Putrescine <=> 4-Aminobutyraldehyde. Putrescine + 2-Oxoglutarate <=> 4-Aminobutyraldehyde + L-Glutamate (R01155, EC 2.6.1.82). Catalysed by putrescine aminotransferase: Spa2297_04690.
3,4-Dihydroxymandelaldehyde <=> 3,4-Dihydroxyphenylethyleneglycol. 3,4-Dihydroxyphenylethyleneglycol + NAD+ <=> 3,4-Dihydroxymandelaldehyde + NADH + H+ (R04880, EC 1.1.1.1). Catalysed by S-(hydroxymethyl)glutathione dehydrogenase / alcohol dehydrogenase: Spa2297_06690; alcohol dehydrogenase, propanol-preferring: Spa2297_01890, Spa2297_33335.
Creatinine <=> Creatine. Creatinine + H2O <=> Creatine (R01884, EC 3.5.2.10). Catalysed by creatinine amidohydrolase: Spa2297_00995.
Creatinine <=> N-Methylhydantoin. Creatinine + H2O <=> N-Methylhydantoin + Ammonia (R02922, EC 3.5.4.21). Catalysed by cytosine/creatinine deaminase: Spa2297_19545.
L-Glutamate 5-semialdehyde <=> L-Glutamate. L-Glutamate 5-semialdehyde + NAD+ + H2O <=> L-Glutamate + NADH + H+ (R00245, EC 1.2.1.88). Catalysed by 1-pyrroline-5-carboxylate dehydrogenase: Spa2297_23365.
Lactose <=> alpha-D-Glucose + D-Galactose. Lactose + H2O <=> alpha-D-Glucose + D-Galactose (R01678, EC 3.2.1.23). Catalysed by beta-galactosidase: Spa2297_26870.
Raffinose <=> Sucrose. Raffinose + H2O <=> D-Galactose + Sucrose (R01103, EC 3.2.1.22). Catalysed by alpha-galactosidase: Spa2297_30890.
Melibiose <=> D-Glucose. Melibiose + H2O <=> D-Galactose + D-Glucose (R01101, EC 3.2.1.22). Catalysed by alpha-galactosidase: Spa2297_30890.
D-Gal alpha 1->6D-Gal alpha 1->6D-Glucose <=> D-Galactose. D-Gal alpha 1->6D-Gal alpha 1->6D-Glucose + H2O <=> D-Galactose + Melibiose (R05549, EC 3.2.1.22). Catalysed by alpha-galactosidase: Spa2297_30890.
Raffinose <=> Stachyose. Stachyose + H2O <=> Raffinose + D-Galactose (R03634, EC 3.2.1.22). Catalysed by alpha-galactosidase: Spa2297_30890.
sn-Glycerol 3-phosphate <=> Glycerol. sn-Glycerol 3-phosphate + H2O <=> Glycerol + Orthophosphate (R00841, EC 3.1.3.21). Catalysed by glycerol-1-phosphatase: Spa2297_07070.
sn-Glycerol 3-phosphate <=> Glycerone phosphate. sn-Glycerol 3-phosphate + NAD+ <=> Glycerone phosphate + NADH + H+ (R00842, EC 1.1.1.94). Catalysed by glycerol-3-phosphate dehydrogenase (NAD(P)+): Spa2297_23575.
sn-Glycerol 3-phosphate <=> Glycerone phosphate. sn-Glycerol 3-phosphate + NADP+ <=> Glycerone phosphate + NADPH + H+ (R00844, EC 1.1.1.94). Catalysed by glycerol-3-phosphate dehydrogenase (NAD(P)+): Spa2297_23575.
sn-Glycerol 3-phosphate <=> Glycerol. ATP + Glycerol <=> ADP + sn-Glycerol 3-phosphate (R00847, EC 2.7.1.30). Catalysed by glycerol kinase: Spa2297_05165, Spa2297_06450, Spa2297_31010.
sn-Glycerol 3-phosphate <=> Glycerone phosphate. sn-Glycerol 3-phosphate + FAD <=> Glycerone phosphate + FADH2 (R00848, EC 1.1.5.3). Catalysed by glycerol-3-phosphate dehydrogenase: Spa2297_06455, Spa2297_20135, Spa2297_28630, Spa2297_30325.
Acylglycerone phosphate <=> O-Alkylglycerone phosphate. Acylglycerone phosphate + Long-chain alcohol <=> O-Alkylglycerone phosphate + Long-chain acid anion (R04311, EC 2.5.1.26). Catalysed by alkyldihydroxyacetonephosphate synthase: Spa2297_30335, Spa2297_31545.
N-Acetyl-D-glucosamine 6-phosphate <=> D-Glucosamine 6-phosphate. N-Acetyl-D-glucosamine 6-phosphate + H2O <=> D-Glucosamine 6-phosphate + Acetate (R02059, EC 3.5.1.25). Catalysed by N-acetylglucosamine-6-phosphate deacetylase: Spa2297_14855.
N-Acetyl-D-glucosamine 6-phosphate <=> N-Acetylmuramic acid 6-phosphate. (R)-Lactate + N-Acetyl-D-glucosamine 6-phosphate <=> N-Acetylmuramic acid 6-phosphate + H2O (R08555, EC 4.2.1.126). Catalysed by N-acetylmuramic acid 6-phosphate etherase: Spa2297_14750.
cis-4-Hydroxy-D-proline <=> 1-Pyrroline-4-hydroxy-2-carboxylate. cis-4-Hydroxy-D-proline + Oxygen <=> 1-Pyrroline-4-hydroxy-2-carboxylate + Hydrogen peroxide (R04221, EC 1.4.3.3). Catalysed by D-amino-acid oxidase: Spa2297_28065.
Lactosylceramide <=> Globotriaosylceramide. H2O + Globotriaosylceramide <=> D-Galactose + Lactosylceramide (R05961, EC 3.2.1.22). Catalysed by alpha-galactosidase: Spa2297_30890.
Globotriaosylceramide <=> Globoside. H2O + Globoside <=> N-Acetyl-D-galactosamine + Globotriaosylceramide (R05963, EC 3.2.1.52). Catalysed by hexosaminidase: Spa2297_11805, Spa2297_12710, Spa2297_20540, Spa2297_30930, Spa2297_31470.
GM3 <=> GM2. GM2 + H2O <=> GM3 + N-Acetyl-D-galactosamine (R06004, EC 3.2.1.52). Catalysed by hexosaminidase: Spa2297_11805, Spa2297_12710, Spa2297_20540, Spa2297_30930, Spa2297_31470.
Pectate <=> 4-(4-Deoxy-alpha-D-gluc-4-enuronosyl)-D-galacturonate. Pectate <=> 4-(4-Deoxy-alpha-D-gluc-4-enuronosyl)-D-galacturonate + Pectate (R02361, EC 4.2.2.2). Catalysed by pectate lyase: Spa2297_07500, Spa2297_12045.
CDP-diacylglycerol <=> Phosphatidylglycerophosphate. CDP-diacylglycerol + sn-Glycerol 3-phosphate <=> CMP + Phosphatidylglycerophosphate (R01801, EC 2.7.8.5). Catalysed by CDP-diacylglycerol---glycerol-3-phosphate 3-phosphatidyltransferase: Spa2297_24330.
CDP-diacylglycerol + Phosphatidylglycerol <=> Cardiolipin. Phosphatidylglycerol + CDP-diacylglycerol <=> Cardiolipin + CMP (R02030, EC 2.7.8.41). Catalysed by cardiolipin synthase (CMP-forming): Spa2297_05100.
Cardiolipin <=> Phosphatidylglycerol. 2 Phosphatidylglycerol <=> Cardiolipin + Glycerol (R07390, EC 2.7.8.-). Catalysed by cardiolipin synthase A/B: Spa2297_02590.
D-Glucose 6-phosphate <=> D-Glucose. ATP + D-Glucose <=> ADP + D-Glucose 6-phosphate (R00299, EC 2.7.1.2). Catalysed by glucokinase: Spa2297_03575, Spa2297_08740, Spa2297_14850, Spa2297_26500.
D-Glucose 6-phosphate <=> D-Fructose 6-phosphate (R00771, EC 5.3.1.9). Catalysed by glucose-6-phosphate isomerase: Spa2297_07825, Spa2297_27685.
D-Glucose 6-phosphate <=> 1D-myo-Inositol 3-phosphate (R07324, EC 5.5.1.4). Catalysed by myo-inositol-1-phosphate synthase: Spa2297_16475, Spa2297_27370.
D-Ornithine <=> 5-Amino-2-oxopentanoic acid. D-Ornithine + H2O + Oxygen <=> 5-Amino-2-oxopentanoic acid + Ammonia + Hydrogen peroxide (R02457, EC 1.4.3.3). Catalysed by D-amino-acid oxidase: Spa2297_28065.
D-Ornithine <=> D-Arginine. D-Arginine + H2O <=> D-Ornithine + Urea (R02458, EC 3.5.3.10). Catalysed by guanidinobutyrase / D-arginase: Spa2297_11715.
Lactosylceramide <=> Glucosylceramide. Lactosylceramide + H2O <=> Glucosylceramide + D-Galactose (R03355, EC 3.2.1.23). Catalysed by beta-galactosidase: Spa2297_26870.
Lactosylceramide sulfate <=> Gangliotriaosylceramide-II3 sulfate. Gangliotriaosylceramide-II3 sulfate + H2O <=> Lactosylceramide sulfate + N-Acetyl-D-galactosamine (R12963, EC 3.2.1.52). Catalysed by hexosaminidase: Spa2297_11805, Spa2297_12710, Spa2297_20540, Spa2297_30930, Spa2297_31470.
Glutathione <=> Cys-Gly. Glutathione + H2O <=> Cys-Gly + L-Glutamate (R00494, EC 3.4.19.13). Catalysed by gamma-glutamyltranspeptidase / glutathione hydrolase: Spa2297_26720, Spa2297_26820.
Cys-Gly <=> Glycine + L-Cysteine. Cys-Gly + H2O <=> L-Cysteine + Glycine (R00899, EC 3.4.11.1, 3.4.11.2). Catalysed by leucyl aminopeptidase: Spa2297_09005; aminopeptidase N: Spa2297_08210, Spa2297_11160, Spa2297_11195.
Glutathione <=> (5-L-Glutamyl)-L-amino acid. Glutathione + L-Amino acid <=> Cys-Gly + (5-L-Glutamyl)-L-amino acid (R01262, EC 2.3.2.2). Catalysed by gamma-glutamyltranspeptidase / glutathione hydrolase: Spa2297_26720, Spa2297_26820.
R-S-Glutathione <=> R-S-Cysteinylglycine. R-S-Glutathione + H2O <=> R-S-Cysteinylglycine + L-Glutamate (R03916, EC 2.3.2.2). Catalysed by gamma-glutamyltranspeptidase / glutathione hydrolase: Spa2297_26720, Spa2297_26820.
R-S-Cysteinylglycine <=> S-Substituted L-cysteine. R-S-Cysteinylglycine + H2O <=> S-Substituted L-cysteine + Glycine (R04951, EC 3.4.11.1, 3.4.11.2). Catalysed by leucyl aminopeptidase: Spa2297_09005; aminopeptidase N: Spa2297_08210, Spa2297_11160, Spa2297_11195.
Glutathione disulfide <=> Glutathione. Hydrogen peroxide + 2 Glutathione <=> Glutathione disulfide + 2 H2O (R00274, EC 1.11.1.9). Catalysed by glutathione peroxidase: Spa2297_14215.
L-Fuculose 1-phosphate <=> Glycerone phosphate. L-Fuculose 1-phosphate <=> Glycerone phosphate + (S)-Lactaldehyde (R02262, EC 4.1.2.17). Catalysed by L-fuculose-phosphate aldolase: Spa2297_07365.
L-Fucose <=> L-Fucono-1,5-lactone. L-Fucose + NAD+ <=> L-Fucono-1,5-lactone + NADH + H+ (R08926, EC 1.1.1.122). Catalysed by D-threo-aldose 1-dehydrogenase: Spa2297_31635, Spa2297_32105, Spa2297_32160.
L-Fucono-1,5-lactone <=> L-Fuconate. L-Fucono-1,5-lactone + H2O <=> L-Fuconate (R10689, EC 3.1.1.120). Catalysed by L-fucono-1,5-lactonase: Spa2297_32100.
Nitroalkane <=> Nitrite. Ethylnitronate + Oxygen + Reduced FMN <=> Acetaldehyde + Nitrite + FMN + H2O (R00025, EC 1.13.12.16). Catalysed by nitronate monooxygenase: Spa2297_10750, Spa2297_33475.
Peptide <=> L-Proline. Peptide + H2O <=> L-Proline + Peptide (R00135, EC 3.4.11.5). Catalysed by proline iminopeptidase: Spa2297_08060.
4-Hydroxy-2-oxoglutarate <=> Glyoxylate. 4-Hydroxy-2-oxoglutarate <=> Pyruvate + Glyoxylate (R00470, EC 4.1.3.42). Catalysed by 2-dehydro-3-deoxyphosphogluconate aldolase / (4S)-4-hydroxy-2-oxoglutarate aldolase: Spa2297_09610, Spa2297_29435.
L-Asparagine <=> L-Aspartate. ATP + L-Aspartate + L-Glutamine + H2O <=> AMP + Diphosphate + L-Asparagine + L-Glutamate (R00578, EC 6.3.5.4). Catalysed by asparagine synthase (glutamine-hydrolysing): Spa2297_31780.
ITP <=> IMP. ITP + H2O <=> IMP + Diphosphate (R00720, EC 3.6.1.66). Catalysed by XTP/dITP diphosphohydrolase: Spa2297_12410.
ITP <=> IDP. ATP + IDP <=> ADP + ITP (R00722, EC 2.7.4.6). Catalysed by nucleoside-diphosphate kinase: Spa2297_11040.
Ethanol <=> Acetaldehyde. Ethanol + NADP+ <=> Acetaldehyde + NADPH + H+ (R00746, EC 1.1.1.2). Catalysed by alcohol dehydrogenase (NADP+): Spa2297_00370, Spa2297_20915.
Ethanol <=> Acetaldehyde. Ethanol + NAD+ <=> Acetaldehyde + NADH + H+ (R00754, EC 1.1.1.1). Catalysed by S-(hydroxymethyl)glutathione dehydrogenase / alcohol dehydrogenase: Spa2297_06690; alcohol dehydrogenase, propanol-preferring: Spa2297_01890, Spa2297_33335.
Dolichyl phosphate D-mannose <=> GDP-mannose + Dolichyl phosphate. GDP-mannose + Dolichyl phosphate <=> GDP + Dolichyl phosphate D-mannose (R01009, EC 2.4.1.83). Catalysed by dolichol-phosphate mannosyltransferase: Spa2297_05340.
D-Ribose <=> D-Ribose 5-phosphate. ATP + D-Ribose <=> ADP + D-Ribose 5-phosphate (R01051, EC 2.7.1.15). Catalysed by ribokinase: Spa2297_11615.
Butanal <=> Butanoyl-CoA. Butanal + CoA + NAD+ <=> Butanoyl-CoA + NADH + H+ (R01172, EC 1.2.1.10, 1.2.1.87). Catalysed by acetaldehyde/propanal dehydrogenase: Spa2297_32965.
5-Methylcytosine <=> Thymine. 5-Methylcytosine + H2O <=> Thymine + Ammonia (R01411, EC 3.5.4.1). Catalysed by cytosine/creatinine deaminase: Spa2297_19545.
1,4-beta-D-Xylan <=> D-Xylose. D-Xylose + 1,4-beta-D-Xylan <=> 1,4-beta-D-Xylan + H2O (R01433, EC 3.2.1.37). Catalysed by xylan 1,4-beta-xylosidase: Spa2297_00710.
D-Xylose <=> D-Xylulose (R01432, EC 5.3.1.5). Catalysed by xylose isomerase: Spa2297_04205.
D-Xylose <=> Xylitol. Xylitol + Oxygen <=> D-Xylose + Hydrogen peroxide (R07152, EC 1.1.3.41). Catalysed by alditol oxidase: Spa2297_25990.
Cob(I)alamin <=> Cobamide coenzyme. ATP + Cob(I)alamin <=> Triphosphate + Cobamide coenzyme (R01492, EC 2.5.1.17). Catalysed by cob(I)alamin adenosyltransferase: Spa2297_22730; cob(I)alamin adenosyltransferase: Spa2297_07395.
Deoxycytidine <=> dCMP. dCMP + H2O <=> Deoxycytidine + Orthophosphate (R01664, EC 3.1.3.5). Catalysed by 5'-nucleotidase: Spa2297_15415; 5'-nucleotidase: Spa2297_12150.
Pyridoxal <=> Pyridoxine. Pyridoxine + NADP+ <=> Pyridoxal + NADPH + H+ (R01708, EC 1.1.1.65). Catalysed by pyridoxine 4-dehydrogenase: Spa2297_31360.

The pathway described above: Metabolic pathways - Streptomyces parvulus
KEGG pathway spav01100
